Pentose phosphate pathway in Saccharomyces cerevisiae S288C
Subsystem of Model Exported from COBRA Toolbox (hongzhonglu/yeast_GEM_multi_omics_analysis), a genome-scale metabolic model of Saccharomyces cerevisiae S288C. It holds 16 reactions and 21 genes.

1. deoxyribokinase
   2-deoxy-D-ribose + ATP -> 2-deoxy-D-ribose 5-phosphate + ADP + H+  (cytoplasm)
   Genes: RBK1 [YCR036W]

2. phosphoglucomutase
   D-glucose 6-phosphate <-> D-glucose 1-phosphate  (cytoplasm)
   Genes: PGM2 [YMR105C] or PGM1 [YKL127W]

3. phosphopentomutase
   alpha-D-ribose 1-phosphate(2-) <-> ribose-5-phosphate  (cytoplasm)
   Genes: PGM1 [YKL127W] or PGM2 [YMR105C] or PRM15 [YMR278W]

4. phosphoribosylpyrophosphate synthetase
   ATP + ribose-5-phosphate -> AMP + H+ + PRPP  (cytoplasm)
   Genes: (PRS1 [YKL181W] and PRS2 [YER099C]) or (PRS1 [YKL181W] and PRS3 [YHL011C]) or (PRS1 [YKL181W] and PRS4 [YBL068W]) or (PRS2 [YER099C] and PRS5 [YOL061W]) or (PRS4 [YBL068W] and PRS5 [YOL061W])

5. ribose-5-phosphate isomerase
   D-ribulose 5-phosphate <-> ribose-5-phosphate  (cytoplasm)
   Genes: RKI1 [YOR095C]

6. transketolase 1
   D-xylulose 5-phosphate + ribose-5-phosphate <-> glyceraldehyde 3-phosphate + sedoheptulose 7-phosphate  (cytoplasm)
   Genes: TKL2 [YBR117C] or TKL1 [YPR074C]

7. transaldolase
   glyceraldehyde 3-phosphate + sedoheptulose 7-phosphate <-> D-erythrose 4-phosphate + D-fructose 6-phosphate  (cytoplasm)
   Genes: NQM1 [YGR043C] or TAL1 [YLR354C]

8. transketolase 2
   D-erythrose 4-phosphate + D-xylulose 5-phosphate <-> D-fructose 6-phosphate + glyceraldehyde 3-phosphate  (cytoplasm)
   Genes: TKL2 [YBR117C] or TKL1 [YPR074C]

9. ribokinase
   ATP + D-ribose -> ADP + H+ + ribose-5-phosphate  (cytoplasm)
   Genes: RBK1 [YCR036W]
   Note: KEGG ID curated (PR #220)

10. D-Gluconate:NADP+ 5-oxidoreductase
   H+ + NADPH + 5-dehydro-D-gluconate -> NADP(+) + D-gluconate  (cytoplasm)

11. glucose 6-phosphate dehydrogenase
   D-glucose 6-phosphate + NADP(+) -> 6-O-phosphono-D-glucono-1,5-lactone + H+ + NADPH  (cytoplasm)
   Genes: ZWF1 [YNL241C]

12. 6-phosphogluconolactonase
   6-O-phosphono-D-glucono-1,5-lactone + H2O -> 6-phospho-D-gluconate + H+  (cytoplasm)
   Genes: SOL4 [YGR248W] or SOL3 [YHR163W]

13. phosphogluconate dehydrogenase
   6-phospho-D-gluconate + NADP(+) -> CO2 + D-ribulose 5-phosphate + NADPH  (cytoplasm)
   Genes: GND2 [YGR256W] or GND1 [YHR183W]

14. ribulose 5-phosphate 3-epimerase
   D-ribulose 5-phosphate <-> D-xylulose 5-phosphate  (cytoplasm)
   Genes: RPE1 [YJL121C]

15. ATP:D-Gluconate 6-phosphotransferase
   ATP + D-gluconate <-> 6-phospho-D-gluconate + ADP + H+  (cytoplasm)
   Genes: YDR248C
   Note: added after new annotation (PR #142)

16. 6-phosphogluconate phosphatase
   6-phospho-D-gluconate + H2O -> phosphate + D-gluconate  (cytoplasm)
   Note: metabolites observed in metabolomics data (PR #156) | model.S(610,3928) curated (PR #222)